Cardiolipin Biosynthesis CL(14:1(9Z)/14:1(11Z)/18:1(11Z)/26:1(11Z)) (SMP0009630, PW010488)

Organism: Saccharomyces cerevisiae
Category: Metabolite Pathway / Metabolic

Description
The biosynthesis of cardiolipin (CL) begins in the endoplasmic reticulum. Glycerone phosphate interacts with an NADPH resulting in the release of NADP and glycerol 3-phosphate. Glycerol 3-phosphate reacts with glycerol-3-phosphate O-acyltransferase resulting in the release of 1-acyl-sn-glycerol 3-phosphate (lysophosphatidic acid or LysoPA). The resulting compound reacts with an acyl-CoA via lysophosphatidate acyltransferase, resulting in the release of a phosphatidic acid (PA or 1,2-diacyl-sn-glycerol 3-phosphate). Phosphatidic acid is transported to the mitochondrial outer membrane. Once in, it gets transported into the mitochondrial inner membrane. The phosphatidic acid reacts with cytidine triphosphate through a phosphatidate cytidyltransferase resulting in the release of a CDP-diacylglycerol (CDP-DG). The resulting compound reacts with a glycerol 3-phosphate through a CDP-diacylglycerol-glycerol-3-phosphate 3-phosphatidyltransferase resulting in the release of cytidine monophosphate and phosphatidylglycerophosphate (PGP). PGP reacts with phosphatidylglycerophosphatase GEP4 resulting in the release of phosphatidylglycerol (PG). PG reacts with a CDP-DG through a cardiolipin synthase resulting in the release of CL and cytidine monophosphate. Cardiolipin remodelling begins with the removal of an acyl chain to form 1-monolysocardiolipin (1-MLCL) via the lipase Cld1p. This is followed by the enzyme Taz1p transferring an acyl chain from a phospholipid (e.g. phosphatidylcholine) to reform cardiolipin.

Steps
1. Hydrogen Ion + Glycerone phosphate + NADPH => NADP + Glycerol 3-phosphate
2. (2E)-Hexadecenoyl-CoA + Glycerol 3-phosphate => Coenzyme A + 1-palmitoylglycerol 3-phosphate; catalyst: Glycerol-3-phosphate O-acyltransferase (GPT2, SCT1)
3. Palmityl-CoA + 1-palmitoylglycerol 3-phosphate => Coenzyme A + PA(14:1(9Z)/14:1(11Z)); catalyst: oleoyl-CoA: lysophosphatidate acyltransferase (LOA1, ALE1, TGL4, SLC1, TGL5)
4. Transport: PA(14:1(9Z)/14:1(11Z)) [Endoplasmic Reticulum] => PA(14:1(9Z)/14:1(11Z)) [Mitochondrial Outer Membrane]; transporter: ERMES COMPLEX (MMM1, MDM12, MDM10, MDM34)
5. Transport: PA(14:1(9Z)/14:1(11Z)) [Mitochondrial Outer Membrane] => PA(14:1(9Z)/14:1(11Z)) [Inner Membrane]; transporter: Ups1/Mdm35p heterodimer (UPS1, MDM35)
6. Cytidine triphosphate + Hydrogen Ion + PA(14:1(9Z)/14:1(11Z)) => CDP-DG(14:1(9Z)/14:1(11Z)) + Pyrophosphate; catalyst: Phosphatidate cytidylyltransferase (CDS1, TAM41); EC 2.7.7.41
7. CDP-DG(14:1(9Z)/14:1(11Z)) + Glycerol 3-phosphate => Cytidine monophosphate + PGP(16:0/16:0) + Hydrogen Ion; catalyst: CDP-diacylglycerol--glycerol-3-phosphate 3-phosphatidyltransferase (PGS1); EC 2.7.8.5
8. Water + PGP(16:0/16:0) => PG(16:0/16:0) + Phosphate; catalyst: Phosphatidylglycerophosphatase GEP4, mitochondrial (GEP4); EC 3.1.3.27
9. PG(16:0/16:0) + CDP-DG(18:1(11Z)/26:1(11Z)) => Cytidine monophosphate + Hydrogen Ion + CL(14:1(9Z)/14:1(11Z)/18:1(11Z)/26:1(11Z)); catalyst: Cardiolipin synthase (CMP-forming) (CRD1); EC 2.7.8.41
10. CL(14:1(9Z)/14:1(11Z)/18:1(11Z)/26:1(11Z)) => CL(14:1(9Z)/14:1(11Z)/18:1(11Z)/26:1(11Z)) (the change is not specified)
11. CL(14:1(9Z)/14:1(11Z)/18:1(11Z)/26:1(11Z)) => 1-MLCL(0:0/16:0/16:0/16:0); catalyst: lipase Cldp1 (CENPK1137D_3078)
12. 1-MLCL(0:0/16:0/16:0/16:0) => 2-MLCL(16:0/16:0/16:0/0:0)
13. 2-MLCL(16:0/16:0/16:0/0:0) => 2-MLCL(16:0/16:0/16:0/0:0) (the change is not specified)
14. 2-MLCL(16:0/16:0/16:0/0:0) => CL(14:1(9Z)/14:1(11Z)/18:1(11Z)/26:1(11Z)); catalyst: transacylase Taz1p (CENPK1137D_1833)

Proteins
Glycerol-3-phosphate O-acyltransferase 2 (GPT2, P36148); Glycerol-3-phosphate O-acyltransferase 1 (SCT1, P32784); acyl-CoA:lyso-phospholipid acyltransferase (ALE1, Q08548); Probable 1-acyl-sn-glycerol-3-phosphate acyltransferase (SLC1, P33333); Lipase 4 (TGL4, P36165); Lysophosphatidic acid:oleoyl-CoA acyltransferase 1 (LOA1, Q06508); Lipase 5 (TGL5, Q12043); CDP-diacylglycerol--glycerol-3-phosphate 3-phosphatidyltransferase (PGS1, P25578); Phosphatidate cytidylyltransferase, mitochondrial (TAM41, P53230); Phosphatidylglycerophosphatase GEP4, mitochondrial (GEP4, P38812); Protein UPS1, mitochondrial (UPS1, Q05776); Mitochondrial distribution and morphology protein 34 (MDM34, P53083); Phosphatidate cytidylyltransferase (CDS1, P38221); Mitochondrial distribution and morphology protein 35 (MDM35, O60200); Maintenance of mitochondrial morphology protein 1 (MMM1, P41800); Mitochondrial distribution and morphology protein 10 (MDM10, P18409); Mitochondrial distribution and morphology protein 12 (MDM12, Q92328); Cardiolipin synthase (CMP-forming) (CRD1, Q07560); lipase Cldp1 (CENPK1137D_3078, N1P9W4); transacylase Taz1p (CENPK1137D_1833, N1NWI7)

Metabolites
(2E)-Hexadecenoyl-CoA; 1-MLCL(0:0/16:0/16:0/16:0); 1-palmitoylglycerol 3-phosphate; 2-MLCL(16:0/16:0/16:0/0:0); CDP-DG(14:1(9Z)/14:1(11Z)); CDP-DG(18:1(11Z)/26:1(11Z)); CL(14:1(9Z)/14:1(11Z)/18:1(11Z)/26:1(11Z)); Coenzyme A; Cytidine monophosphate; Cytidine triphosphate; Glycerol 3-phosphate; Glycerone phosphate; Hydrogen Ion; NADP; NADPH; PA(14:1(9Z)/14:1(11Z)); PG(16:0/16:0); PGP(16:0/16:0); Palmityl-CoA; Phosphate; Pyrophosphate; Water

References
PMID 8196651, PMID 7961476, PMID 15210723, PMID 7476212, PMID 8789261, PMID 9169874, PMID 11544256, PMID 8196765, PMID 24374639, PMID 7608137, PMID 1332308, PMID 8972579, PMID 8203164